Arginine and proline metabolism in Cutibacterium acnes SK137
Subsystem of 553199.9 (emmamglass/PATHGENN), a genome-scale metabolic model of Cutibacterium acnes SK137. It holds 29 reactions and 30 genes.
The model file names no subsystems; reactions are grouped by the subsystem or pathway that their identifiers have in BiGG, VMH, KEGG or MetaCyc, so a group may be only a fragment of its pathway.
The model names genes by KEGG entries, such as sfa:Sfla_2548. These are probably homologs, not this organism's own genes.

1. Creatinine iminohydrolase (rxn02090_c), EC 3.5.4.1, 3.5.4.21
   Creatinine + H2O + H+ ⇌ N-Methylhydantoin + NH3  (cytosol)
   Genes: sfa:Sfla_2548

2. 5-Aminopentanoate:lipoate oxidoreductase (cyclizing) (rxn15368_c), EC 1.21.4.1
   (R)-Lipoic acid + 5-Aminopentanoate ⇌ D-Proline + Dihydrolipoate  (cytosol)
   Genes: pak:HMPREF0675_5353

3. 4-Guanidinobutanamide amidohydrolase (rxn38142_c), EC 3.5.1.4
   4-Guanidinobutanamide + H2O → 4-Guanidinobutanoate + NH3  (cytosol)
   Genes: bsed:DN745_04490 or vei:Veis_0353 or paw:PAZ_c21420 or pac:PPA2054 or lagg:B0E33_10030

4. L-Arginine:4-Aminobutanoate Amidinotransferase (rxn01461_c), EC 2.1.4.1
   L-Arginine + GABA ⇌ 4-Guanidinobutanoate + Ornithine  (cytosol)
   Genes: pak:HMPREF0675_3699

5. L-Ornithine Ammonia-Lyase (Cyclizing; L-Proline-Forming) (rxn00471_c), EC 4.3.1.12
   Ornithine → L-Proline + NH3  (cytosol)
   Genes: car:cauri_1343

6. Proline Racemase (rxn00933_c), EC 5.1.1.4
   L-Proline → D-Proline  (cytosol)
   Genes: hdi:HDIA_0807

7. 1-pyrroline-5-carboxylate reductase (rxn38909_c), EC 1.5.1.2
   NADP + L-Proline ⇌ NADPH + 2 H+ + 1-Pyrroline-5-carboxylate  (cytosol)
   Genes: acij:JS278_00711 or pac:PPA0319

8. 1-pyrroline-5-carboxylate reductase (rxn38910_c), EC 1.5.1.2
   NAD + L-Proline ⇌ NADH + 2 H+ + 1-Pyrroline-5-carboxylate  (cytosol)
   Genes: acij:JS278_00711 or pac:PPA0319

9. 2-N-acetyl-L-ornithine:L-glutamate N-acetyltransferase (rxn38121_c), EC 2.3.1.35
   N-Acetylornithine + L-Glutamate ⇌ N-Acetyl-L-glutamate + Ornithine  (cytosol)
   Genes: pak:HMPREF0675_4394

10. Ornithine Decarboxylase (rxn31977_c), EC 4.1.1.17
   Ornithine + H+ → CO2 + Putrescine  (cytosol)
   Genes: nsh:GXM_10276

11. Acetyl-Coa:Putrescine N-Acetyltransferase (rxn00855_c), EC 2.3.1.57
   Putrescine + Acetyl-CoA → N-Acetylputrescine + CoA + H+  (cytosol)
   Genes: pnu:Pnuc_1664

12. N-Acetylputrescine:oxygen (rxn31997_c), EC 1.4.3.4
   H2O + O2 + N-Acetylputrescine → NH3 + H2O2 + N4-Acetylaminobutanal  (cytosol)
   Genes: pak:HMPREF0675_3297

13. N4-Acetylaminobutanal:NAD+ oxidoreductase (rxn33696_c), EC 1.2.1.3
   N4-Acetylaminobutanal + H2O + NAD ⇌ 4-Acetamidobutanoate + NADH + 2 H+  (cytosol)
   Genes: sld:T261_0279

14. Carbamoyl-phosphate:L-ornithine carbamoyltransferase (rxn28051_c), EC 2.1.3.3
   Ornithine + Carbamoylphosphate → Phosphate + H+ + Citrulline  (cytosol)
   Genes: pac:PPA0584

15. ACETYLGLUTKIN-RXN (rxn30332_c), EC 2.7.2.8
   ATP + N-Acetyl-L-glutamate ⇌ n-acetylglutamyl-phosphate + ADP  (cytosol)
   Genes: pac:PPA1348

16. N-Acetyl-G-Glutamyl-Phosphate Reductase, Irreversible, Mitochondrial (rxn30339_c), EC 1.2.1.38
   NADPH + H+ + n-acetylglutamyl-phosphate ⇌ 2-Acetamido-5-oxopentanoate + NADP + Phosphate  (cytosol)
   Genes: pak:HMPREF0675_4395

17. 2-N-acetyl-L-ornithine:2-oxoglutarate 5-aminotransferase (rxn30089_c), EC 2.6.1.11
   2-Oxoglutarate + N-Acetylornithine ⇌ L-Glutamate + 2-Acetamido-5-oxopentanoate  (cytosol)
   Genes: pak:HMPREF0675_4392

18. Amino-Acid N-Acetyltransferase (rxn33610_c), EC 2.3.1.1
   Acetyl-CoA + L-Glutamate → CoA + H+ + N-Acetyl-L-glutamate  (cytosol)
   Genes: pak:HMPREF0675_4394 or pos:DT070_16340 or vbo:CKY39_00080

19. ATP-L-glutamate 5-phosphotransferase (rxn38123_c), EC 2.7.2.11
   ATP + L-Glutamate ⇌ L-Glutamyl 5-phosphate + ADP  (cytosol)
   Genes: pak:HMPREF0675_3898

20. Glutamate-5-Semialdehyde Dehydrogenase, Glyoxysome (rxn34567_c), EC 1.2.1.41
   NADPH + H+ + L-Glutamyl 5-phosphate → NADP + Phosphate + L-Glutamate5-semialdehyde  (cytosol)
   Genes: pak:HMPREF0675_3899

21. L-Glutamate 5-semialdehyde:NAD+ oxidoreductase (rxn33820_c), EC 1.2.1.88, 1.5.1.12
   L-Glutamate5-semialdehyde + H2O + NAD ⇌ NADH + L-Glutamate + 2 H+  (cytosol)
   Genes: pak:HMPREF0675_3686 or brn:D1F64_02990

22. ARGININE-DEIMINASE-RXN (rxn33448_c), EC 3.5.3.6
   L-Arginine + H2O → Citrulline + NH3  (cytosol)
   Genes: pak:HMPREF0675_3644

23. Urea-1-carboxylate amidohydrolase (rxn00002_c), EC 3.5.1.54
   Allophanate + H2O + 3 H+ → 2 CO2 + 2 NH3  (cytosol)
   Genes: acb:A1S_1269

24. L-erythro-4-Hydroxyglutamate:NAD+ oxidoreductase (rxn03424_c), EC 1.5.1.12, 1.5.99.8
   4-Hydroxy-L-glutamate + NADH + 2 H+ ⇌ L-4-Hydroxyglutamatesemialdehyde + H2O + NAD  (cytosol)
   Genes: pak:HMPREF0675_3686 or brn:D1F64_02990

25. 4-Aminobutyraldehyde:NAD+ oxidoreductase (rxn33132_c), EC 1.2.1.3
   4-Aminobutanal + H2O + NADP ⇌ GABA + NADPH + 2 H+  (cytosol)
   Genes: sld:T261_0279

26. 1-pyrroline dehydrogenase (rxn30209_c), EC 1.2.1.-, 1.2.1.19, 1.2.1.3
   H2O + NAD + 4-Aminobutanal ⇌ NADH + 2 H+ + GABA  (cytosol)
   Genes: sld:T261_0279

27. HPROa (rxn30397_c), EC 1.5.1.2
   trans-4-Hydroxy-L-proline + NAD ⇌ 3-Hydroxy-L-1-pyrroline-5-carboxylate + NADH + 2 H+  (cytosol)
   Genes: acij:JS278_00711 or pac:PPA0319

28. L-hydroxyproline dehydrogenase (NADP) (rxn30398_c), EC 1.5.1.2
   NADP + trans-4-Hydroxy-L-proline ⇌ NADPH + 2 H+ + 3-Hydroxy-L-1-pyrroline-5-carboxylate  (cytosol)
   Genes: acij:JS278_00711 or pac:PPA0319

29. rxn05124 (rxn05124_c), EC 1.4.3.-, 1.4.3.M3
   gamma-L-Glutamylputrescine + H2O + O2 → gamma-glutamyl-gamma-butyraldehyde + NH3 + H2O2  (cytosol)
   Genes: bac:BamMC406_5161

Genes: sfa:Sfla_2548, pnu:Pnuc_1664, pak:HMPREF0675_5353, hdi:HDIA_0807, bsed:DN745_04490, vei:Veis_0353, paw:PAZ_c21420, pac:PPA2054, lagg:B0E33_10030, car:cauri_1343, pak:HMPREF0675_4394, pos:DT070_16340, vbo:CKY39_00080, pak:HMPREF0675_3644, acb:A1S_1269, pac:PPA1348, pak:HMPREF0675_3898, nsh:GXM_10276, pak:HMPREF0675_4395, pak:HMPREF0675_3686, brn:D1F64_02990, pak:HMPREF0675_4392, sld:T261_0279, acij:JS278_00711, pac:PPA0319, pak:HMPREF0675_3297, bac:BamMC406_5161, pak:HMPREF0675_3899, pac:PPA0584, pak:HMPREF0675_3699